ec042 (PaulineGHG/aucomana): siroheme biosynthesis
Organism: an organism or community that the file does not name
4 reactions and 4 genes.

1. putative uroporphyrinogen-III C-methyltransferase
   S-adenosyl-L-methionine + uroporphyrinogen-III => H+ + S-adenosyl-L-homocysteine + precorrin-1  (cytosol)
   Genes: (EC042_1958) or (EC042_4178) or (EC042_3630) or (EC042_3732)

2. putative uroporphyrinogen-III C-methyltransferase
   S-adenosyl-L-methionine + precorrin-1 => S-adenosyl-L-homocysteine + precorrin-2  (cytosol)
   Genes: (EC042_1958) or (EC042_4178) or (EC042_3630) or (EC042_3732)

3. siroheme synthase [includes: uroporphyrinogen-III C-methyltransferase; precorrin-2 dehydrogenase; sirohydrochlorin ferrochelatase]
   NAD+ + precorrin-2 => 2 H+ + sirohydrochlorin + NADH  (cytosol)
   Genes: EC042_3630

4. siroheme synthase [includes: uroporphyrinogen-III C-methyltransferase; precorrin-2 dehydrogenase; sirohydrochlorin ferrochelatase]
   sirohydrochlorin + Fe2+ => 2 H+ + siroheme  (cytosol)
   Genes: EC042_3630